SRR9205629.asm1 (Gibbons-Lab/2021_microbiome_course_data): Murein Biosynthesis
Organism: an organism or community that the file does not name
12 reactions and 9 genes.
The model file names no subsystems; reactions are grouped by the subsystem or pathway that their identifiers have in BiGG, VMH, KEGG or MetaCyc, so a group may be only a fragment of its pathway.

- N-Acetyl-D-mannosamine + H2O + Phosphoenolpyruvate <-> N-Acetylneuraminate + Phosphate in the cytosol. N-Acetylneuraminate pyruvate-lyase (EC 2.5.1.56), no gene assigned. Rhea 19273, 19274; KEGG R01804; MetaNetX MNXR95297.
- H2O + Two linked disacharide pentapeptide and tripeptide murein units (uncrosslinked, middle of chain) -> D-Alanine + Two linked disacharide tetrapeptide and tripeptide murein units (uncrosslinked, middle of chain) in the periplasm. Murein D,D-carboxypeptidase (murein5p3p) (periplasm) (EC 3.4.16.4), encoded by k141_15_65 or k141_52_35. MetaNetX MNXR143209.
- 2 Undecaprenyl-diphospho-N-acetylmuramoyl-(N-acetylglucosamine)-L-ala-D-glu-meso-2,6-diaminopimeloyl-D-ala-D-ala [cytosol] -> 2 H+ [cytosol] + Two linked disacharide pentapeptide murein units (uncrosslinked, middle of chain) [periplasm] + 2 Undecaprenyl diphosphate [cytosol]. Murein polymerizing transglycosylase, encoded by k141_19_33 or k141_52_139 or k141_59_96 or k141_79_128 or (k141_19_33 and k141_52_139) or (k141_52_139 and k141_79_128). MetaNetX MNXR143249.
- Two linked disacharide pentapeptide murein units (uncrosslinked, middle of chain) -> D-Alanine + Two disacharide linked murein units, pentapeptide crosslinked tetrapeptide (A2pm->D-ala) (middle of chain) in the periplasm. Murein crosslinking transpeptidase 1A:(A2pm->D-ala) (periplasm), encoded by k141_19_33 or k141_52_135 or k141_54_8 or k141_59_96 or (k141_19_33 and k141_54_8). MetaNetX MNXR101426.
- H2O + Two disacharide linked murein units, pentapeptide crosslinked tetrapeptide (A2pm->D-ala) (middle of chain) -> D-Alanine + Two disacharide linked murein units, tetrapeptide corsslinked tetrapeptide (A2pm->D-ala) (middle of chain) in the periplasm. Murein D,D-carboxypeptidase (murein5px4p) (periplasm) (EC 3.4.16.4), encoded by k141_15_65 or k141_52_35. MetaNetX MNXR143206.
- Two linked disacharide pentapeptide murein units (uncrosslinked, middle of chain) -> D-Alanyl-D-alanine + Two disacharide linked murein units, pentapeptide corsslinked tripeptide (A2pm->A2pm) (middle of chain) in the periplasm. Murein crosslinking transpeptidase 1B:(A2pm->A2pm) (periplasm), encoded by k141_19_33 or k141_59_96. MetaNetX MNXR143204.
- H2O + Two disacharide linked murein units, pentapeptide corsslinked tripeptide (A2pm->A2pm) (middle of chain) -> D-Alanyl-D-alanine + Two disacharide linked murein units, tripeptide crosslinked tripeptide (A2pm->A2pm) (middle of chain) in the periplasm. Murein L,D-carboxypeptidase (murein5px3p) (periplasm) (EC 3.4.17.13), no gene assigned. MetaNetX MNXR143241.
- H2O + Two linked disacharide pentapeptide murein units (uncrosslinked, middle of chain) -> D-Alanine + Two linked disacharide pentapeptide and tetrapeptide murein units (uncrosslinked, middle of chain) in the periplasm. Murein D,D-carboxypeptidase (murein5p5p) (periplasm) (EC 3.4.16.4), encoded by k141_15_65 or k141_52_35. MetaNetX MNXR101431.
- H2O + Two linked disacharide pentapeptide and tetrapeptide murein units (uncrosslinked, middle of chain) -> D-Alanine + Two linked disacharide tetrapeptide murein units (uncrosslinked, middle of chain) in the periplasm. Murein D,D-carboxypeptidase (murein5p4p) (periplasm) (EC 3.4.16.4), encoded by k141_15_65 or k141_52_35. MetaNetX MNXR143208.
- Two linked disacharide pentapeptide murein units (uncrosslinked, middle of chain) [periplasm] + Undecaprenyl-diphospho-N-acetylmuramoyl-(N-acetylglucosamine)-L-ala-D-glu-meso-2,6-diaminopimeloyl-D-ala-D-ala [cytosol] -> H+ [cytosol] + Three linked disacharide pentapeptide murein units (uncrosslinked, middle of chain) [periplasm] + Undecaprenyl diphosphate [cytosol]. Murein polymerizing transglycosylase 2 (three linked units), encoded by k141_19_33 or k141_52_139 or k141_59_96 or k141_74_89 or k141_79_128 or (k141_19_33 and k141_52_139) or (k141_52_139 and k141_79_128). MetaNetX MNXR143250.
- Three linked disacharide pentapeptide murein units (uncrosslinked, middle of chain) -> 2 D-Alanine + Three disacharide linked murein units (pentapeptide crosslinked tetrapeptide (A2pm->D-ala) tetrapeptide corsslinked tetrapeptide (A2pm->D-ala)) (middle of chain) in the periplasm. Murein crosslinking transpeptidase 1A:(A2pm->D-ala) (periplasm), encoded by k141_19_33 or k141_52_135 or k141_54_8 or k141_59_96 or (k141_19_33 and k141_54_8). MetaNetX MNXR143205.
- H2O + Three disacharide linked murein units (pentapeptide crosslinked tetrapeptide (A2pm->D-ala) tetrapeptide corsslinked tetrapeptide (A2pm->D-ala)) (middle of chain) -> D-Alanine + Three disacharide linked murein units (tetrapeptide crosslinked tetrapeptide (A2pm->D-ala) & tetrapeptide corsslinked tetrapeptide (A2pm->D-ala)) (middle of chain) in the periplasm. Murein D,D-carboxypeptidase (murein5px4px4p) (periplasm) (EC 3.4.16.4), encoded by k141_15_65 or k141_52_35. MetaNetX MNXR143207.

Genes: k141_19_33, k141_52_135, k141_54_8, k141_59_96, k141_15_65, k141_52_35, k141_52_139, k141_79_128, k141_74_89